One subsystem of HOT1A3_2OrMore_nogap_model_SEED_model (wosnat/HOT1A3-model), a genome-scale metabolic model of an organism or community that the file does not name: 6 reactions and 5 genes.
The model file names no subsystems; reactions are grouped by the subsystem or pathway that their identifiers have in BiGG, VMH, KEGG or MetaCyc, so a group may be only a fragment of its pathway.

reaction | equation | compartment | EC | gene rule | PMID
cis-1,3-Dichloropropene chlorohydrolase | H2O + cis-1,3-Dichloropropene <-> H+ + Cl- + cis-3-Chloro-2-propene-1-ol | cytosol_0 | 3.8.1.5 | ACZ81_RS08645 | -
1,2-Dichloroethane halidohydrolase | H2O + Dutch liquid <-> H+ + Cl- + 2-Chloroethanol | cytosol_0 | 3.8.1.5 | ACZ81_RS08645 | -
trans-1,3-Dichloropropene chlorohydrolase | H2O + trans-1,3-Dichloropropene <-> H+ + Cl- + trans-3-Chloro-2-propene-1-ol | cytosol_0 | 3.8.1.5 | ACZ81_RS08645 | -
trans-3-Chloro-2-propene-1-ol:NAD+ oxidoreductase | NAD + trans-3-Chloro-2-propene-1-ol <-> NADH + H+ + 3-Chloroallyl aldehyde | cytosol_0 | 1.1.1.1 | ACZ81_RS15785 or ACZ81_RS02770 | -
2 chloroethanol cytochrome c oxidoreductase | Pyrroloquinoline-quinone + 2-Chloroethanol <-> PQQH2 + 2-Chloroethanal | cytosol_0 | 1.1.2.8 | ACZ81_RS15895 or ACZ81_RS05725 | -
cis-3-Chloro-2-propene-1-ol:NAD+ oxidoreductase | NAD + cis-3-Chloro-2-propene-1-ol <-> NADH + H+ + cis-3-Chloroallyl aldehyde | cytosol_0 | 1.1.1.1 | ACZ81_RS15785 or ACZ81_RS02770 | -

Genes: ACZ81_RS15895, ACZ81_RS05725, ACZ81_RS08645, ACZ81_RS15785, ACZ81_RS02770

Subsystem: Chloroalkane and chloroalkene degradation